3-chlorotoluene degradation II in Rhodotorula toruloides NP11
Subsystem of Rhodosporidium toruloides-GEM_v1.3.0 (SysBioChalmers/MESBcourse), a genome-scale metabolic model of Rhodotorula toruloides NP11. It holds 4 reactions and 2 genes.
The model file names no subsystems; reactions are grouped by the subsystem or pathway that their identifiers have in BiGG, VMH, KEGG or MetaCyc, so a group may be only a fragment of its pathway.

1. Putative aryl-alcohol dehydrogenase AAD3 (EC 1.1.1.-) (r_4175_EXP_1)
   2.19421 prot_M7WXL1 + NAD + 3-chlorobenzyl alcohol → H+ + NADH + 3-chlorobenzaldehyde  (cytoplasm)
   Genes: RHTO_03075
   Note: Included by getModelFromHomology

2. Putative aryl-alcohol dehydrogenase AAD3 (EC 1.1.1.-) (reversible) (r_4175_REV_EXP_1)
   1.26539 prot_M7WXL1 + H+ + NADH + 3-chlorobenzaldehyde → NAD + 3-chlorobenzyl alcohol  (cytoplasm)
   Genes: RHTO_03075
   Note: Included by getModelFromHomology

3. Putative aryl-alcohol dehydrogenase AAD3 (EC 1.1.1.-) (r_4175_EXP_2)
   5.31632 prot_M7WK50 + NAD + 3-chlorobenzyl alcohol → H+ + NADH + 3-chlorobenzaldehyde  (cytoplasm)
   Genes: RHTO_05962
   Note: Included by getModelFromHomology

4. Putative aryl-alcohol dehydrogenase AAD3 (EC 1.1.1.-) (reversible) (r_4175_REV_EXP_2)
   2.7715 prot_M7WK50 + H+ + NADH + 3-chlorobenzaldehyde → NAD + 3-chlorobenzyl alcohol  (cytoplasm)
   Genes: RHTO_05962
   Note: Included by getModelFromHomology

Genes: RHTO_03075, RHTO_05962